A KEGG organism pathway
Organism: Methanimicrococcus hongohii (Prokaryotes > Archaea > Methanobacteriota > Methanimicrococcus)
The steps and any description are KEGG's general ones. This genome's genes are matched to them by orthology.
Only part of this genome's gene assignments is listed here. (part 2 of 2)

Further reactions
  Indoleglycerol phosphate <=> L-Tryptophan. L-Serine + Indoleglycerol phosphate <=> L-Tryptophan + D-Glyceraldehyde 3-phosphate + H2O (R02722, EC 4.2.1.20). Catalysed by tryptophan synthase beta chain: trpB.
  L-Aspartate <=> beta-Alanine. L-Aspartate <=> beta-Alanine + CO2 (R00489, EC 4.1.1.11). Catalysed by tyrosine decarboxylase / aspartate 1-decarboxylase: gadA (MmiHf6_12130).
  L-Arogenate <=> L-Phenylalanine. L-Arogenate <=> L-Phenylalanine + H2O + CO2 (R00691, EC 4.2.1.51). Catalysed by prephenate dehydratase: pheA.
  trans,trans-Farnesyl diphosphate <=> di-trans,poly-cis-Undecaprenyl diphosphate. trans,trans-Farnesyl diphosphate + 8 Isopentenyl diphosphate <=> di-trans,poly-cis-Undecaprenyl diphosphate + 8 Diphosphate (R06447, EC 2.5.1.31). Catalysed by undecaprenyl diphosphate synthase: uppS_2 (MmiHf6_10780).
  Acetate <=> Acetyl-CoA. ATP + Acetate + CoA <=> AMP + Diphosphate + Acetyl-CoA (R00235, EC 6.2.1.1). Catalysed by acetyl-CoA synthetase: acsA (MmiHf6_00100).
  Malonyl-CoA <=> Dodecanoyl-[acyl-carrier protein]. Malonyl-CoA + Acetyl-CoA <=> Dodecanoyl-[acyl-carrier protein] (R11671). Catalysed by 3-oxoacyl-[acyl-carrier protein] reductase: fabG (MmiHf6_14110).
  L-Aspartate <=> Oxaloacetate. L-Aspartate + 2-Oxoglutarate <=> Oxaloacetate + L-Glutamate (R00355, EC 2.6.1.1). Catalysed by aspartate aminotransferase: aspC_1, aspC_2.
  Glycerone phosphate <=> sn-Glycerol 1-phosphate. sn-Glycerol 1-phosphate + NAD+ <=> Glycerone phosphate + NADH + H+ (R05679, EC 1.1.1.261). Catalysed by glycerol-1-phosphate dehydrogenase [NAD(P)+]: egsA (MmiHf6_07800).
  sn-Glycerol 1-phosphate <=> 3-(O-Geranylgeranyl)-sn-glycerol 1-phosphate. Geranylgeranyl diphosphate + sn-Glycerol 1-phosphate <=> Diphosphate + 3-(O-Geranylgeranyl)-sn-glycerol 1-phosphate (R04158, EC 2.5.1.41). Catalysed by phosphoglycerol geranylgeranyltransferase: MmiHf6_14420.
  3-(O-Geranylgeranyl)-sn-glycerol 1-phosphate <=> 2,3-Bis-(O-geranylgeranyl)-sn-glycerol 1-phosphate. Geranylgeranyl diphosphate + 3-(O-Geranylgeranyl)-sn-glycerol 1-phosphate <=> Diphosphate + 2,3-Bis-(O-geranylgeranyl)-sn-glycerol 1-phosphate (R04520, EC 2.5.1.42). Catalysed by geranylgeranylglycerol-phosphate geranylgeranyltransferase: cyoE_2 (MmiHf6_10950).
  2,3-Bis-(O-geranylgeranyl)-sn-glycerol 1-phosphate <=> CDP-2,3-bis-(O-geranylgeranyl)-sn-glycerol. CTP + 2,3-Bis-(O-geranylgeranyl)-sn-glycerol 1-phosphate <=> Diphosphate + CDP-2,3-bis-(O-geranylgeranyl)-sn-glycerol (R08966, EC 2.7.7.67). Catalysed by CDP-2,3-bis-(O-geranylgeranyl)-sn-glycerol synthase: MmiHf6_07190.
  CDP-2,3-bis-(O-geranylgeranyl)-sn-glycerol <=> 2,3-Bis-(O-geranylgeranyl)-sn-glycero-1-phospho-L-serine. CDP-2,3-bis-(O-geranylgeranyl)-sn-glycerol + L-Serine <=> CMP + 2,3-Bis-(O-geranylgeranyl)-sn-glycero-1-phospho-L-serine (R10255, EC 2.7.8.38). Catalysed by archaetidylserine synthase: MmiHf6_15280.
  2,3-Bis-(O-geranylgeranyl)-sn-glycerol 1-phosphate <=> 2,3-Bis-(O-phytanyl)-sn-glycerol 1-phosphate. 2,3-Bis-(O-phytanyl)-sn-glycerol 1-phosphate + 8 NAD+ <=> 2,3-Bis-(O-geranylgeranyl)-sn-glycerol 1-phosphate + 8 NADH + 8 H+ (R10325, EC 1.3.1.101). Catalysed by digeranylgeranylglycerophospholipid reductase: kmo (MmiHf6_00880).
  2,3-Bis-(O-geranylgeranyl)-sn-glycerol 1-phosphate <=> 2,3-Bis-(O-phytanyl)-sn-glycerol 1-phosphate. 2,3-Bis-(O-phytanyl)-sn-glycerol 1-phosphate + 8 NADP+ <=> 2,3-Bis-(O-geranylgeranyl)-sn-glycerol 1-phosphate + 8 NADPH + 8 H+ (R10326, EC 1.3.1.101). Catalysed by digeranylgeranylglycerophospholipid reductase: kmo.
  2,3-Bis-(O-geranylgeranyl)-sn-glycerol 1-phosphate <=> 2,3-Bis-(O-phytanyl)-sn-glycerol 1-phosphate. 2,3-Bis-(O-phytanyl)-sn-glycerol 1-phosphate + Acceptor <=> 2,3-Bis-(O-geranylgeranyl)-sn-glycerol 1-phosphate + Reduced acceptor (R10331, EC 1.3.7.11). Catalysed by digeranylgeranylglycerophospholipid reductase: kmo.
  Glycerone phosphate <=> sn-Glycerol 1-phosphate. sn-Glycerol 1-phosphate + NADP+ <=> Glycerone phosphate + NADPH + H+ (R05680, EC 1.1.1.261). Catalysed by glycerol-1-phosphate dehydrogenase [NAD(P)+]: egsA.
  Pyruvate <=> Acetyl-CoA. 2 Reduced ferredoxin + Acetyl-CoA + CO2 + 2 H+ <=> 2 Oxidized ferredoxin + Pyruvate + CoA (R01196, EC 1.2.7.1). Catalysed by pyruvate ferredoxin oxidoreductase alpha subunit: padG (MmiHf6_12840); pyruvate ferredoxin oxidoreductase beta subunit: MmiHf6_12830; pyruvate ferredoxin oxidoreductase delta subunit: porD (MmiHf6_12850); pyruvate ferredoxin oxidoreductase gamma subunit: padE (MmiHf6_12860).
  4-Coumarate <=> 4-Hydroxystyrene. 4-Coumarate <=> 4-Hydroxystyrene + CO2 (R02952, EC 4.1.1.102). Catalysed by flavin prenyltransferase: ubiX.
  L-Tyrosine <=> 3-(4-Hydroxyphenyl)pyruvate. L-Tyrosine + 2-Oxoglutarate <=> 3-(4-Hydroxyphenyl)pyruvate + L-Glutamate (R00734, EC 2.6.1.1, 2.6.1.9). Catalysed by aspartate aminotransferase: aspC_1, aspC_2; histidinol-phosphate aminotransferase: hisC_1.
  L-Tyrosine <=> Tyramine. L-Tyrosine <=> Tyramine + CO2 (R00736, EC 4.1.1.25). Catalysed by tyrosine decarboxylase / aspartate 1-decarboxylase: gadA.
  Geranylgeranyl diphosphate <=> all-trans-Pentaprenyl diphosphate. Geranylgeranyl diphosphate + Isopentenyl diphosphate <=> all-trans-Pentaprenyl diphosphate + Diphosphate (R07475, EC 2.5.1.81). Catalysed by geranylfarnesyl diphosphate synthase: MmiHf6_14470.
  2-Oxoglutarate <=> (R)-2-Hydroxybutane-1,2,4-tricarboxylate. Acetyl-CoA + H2O + 2-Oxoglutarate <=> (R)-2-Hydroxybutane-1,2,4-tricarboxylate + CoA (R00271, EC 2.3.3.14). Catalysed by methanogen homocitrate synthase: leuA_1 (MmiHf6_03460).
  (R)-2-Hydroxybutane-1,2,4-tricarboxylate <=> (Z)-But-1-ene-1,2,4-tricarboxylate. (R)-2-Hydroxybutane-1,2,4-tricarboxylate <=> (Z)-But-1-ene-1,2,4-tricarboxylate + H2O (R03444, EC 4.2.1.114). Catalysed by methanogen homoaconitase large subunit: leuC_1 (MmiHf6_03300); methanogen homoaconitase small subunit: dmdB_1 (MmiHf6_03250).
  L-Glutamate <=> 2-Oxoglutarate. 2 L-Glutamate + NADP+ <=> L-Glutamine + 2-Oxoglutarate + NADPH + H+ (R00114, EC 1.4.1.13). Catalysed by glutamate synthase (NADPH) small chain: gltD (MmiHf6_02150).
  L-Glutamate <=> L-Glutamyl 5-phosphate. ATP + L-Glutamate <=> ADP + L-Glutamyl 5-phosphate (R00239, EC 2.7.2.11). Catalysed by glutamate 5-kinase: proB (MmiHf6_09100).
  L-Glutamate <=> N-Acetyl-L-glutamate. Acetyl-CoA + L-Glutamate <=> CoA + N-Acetyl-L-glutamate (R00259, EC 2.3.1.1). Catalysed by amino-acid N-acetyltransferase: argA (MmiHf6_09660), MmiHf6_13120; glutamate N-acetyltransferase / amino-acid N-acetyltransferase: argJ (MmiHf6_05610).
  N-Acetyl-L-glutamate <=> N-Acetyl-L-glutamate 5-phosphate. ATP + N-Acetyl-L-glutamate <=> ADP + N-Acetyl-L-glutamate 5-phosphate (R02649, EC 2.7.2.8). Catalysed by acetylglutamate kinase: argB_2 (MmiHf6_13190).
  Uroporphyrinogen I <=> Coproporphyrinogen I. Uroporphyrinogen I <=> Coproporphyrinogen I + 4 CO2 (R04972, EC 4.1.1.37). Catalysed by uroporphyrinogen decarboxylase: hemE_3.
  3-Phospho-D-glycerate <=> 3-Phospho-D-glyceroyl phosphate. ATP + 3-Phospho-D-glycerate <=> ADP + 3-Phospho-D-glyceroyl phosphate (R01512, EC 2.7.2.3). Catalysed by phosphoglycerate kinase: pgk (MmiHf6_16670).
  3-Phospho-D-glycerate <=> 3-Phosphonooxypyruvate. 3-Phospho-D-glycerate + NAD+ <=> 3-Phosphonooxypyruvate + NADH + H+ (R01513, EC 1.1.1.95). Catalysed by D-3-phosphoglycerate dehydrogenase / 2-oxoglutarate reductase: serA (MmiHf6_08690).
  L-Serine <=> O-Phospho-L-serine. O-Phospho-L-serine + H2O <=> L-Serine + Orthophosphate (R00582, EC 3.1.3.3). Catalysed by phosphoserine phosphatase: serB2 (MmiHf6_08770).
  2-(2'-Methylthio)ethylmalic acid <=> 3-(2'-Methylthio)ethylmalic acid (R08620, EC 4.2.1.170). Catalysed by 3-isopropylmalate/(R)-2-methylmalate dehydratase large subunit: leuC_2, dmdA.
  2-Oxo-5-methylthiopentanoic acid <=> Homomethionine. 2-Oxo-5-methylthiopentanoic acid + L-Amino acid <=> Homomethionine + 2-Oxo acid (R08622, EC 2.6.1.-). Catalysed by branched-chain amino acid aminotransferase: MmiHf6_11070.
  L-Homocysteine <=> L-Methionine. 5-Methyltetrahydropteroyltri-L-glutamate + L-Homocysteine <=> Tetrahydropteroyltri-L-glutamate + L-Methionine (R04405, EC 2.1.1.14). Catalysed by 5-methyltetrahydropteroyltriglutamate--homocysteine methyltransferase: MmiHf6_15200.
  2-Phospho-D-glycerate <=> Phosphoenolpyruvate. 2-Phospho-D-glycerate <=> Phosphoenolpyruvate + H2O (R00658, EC 4.2.1.11). Catalysed by enolase 1/2/3: eno (MmiHf6_03140).
  2-Phospho-D-glycerate <=> 3-Phospho-D-glycerate (R01518, EC 5.4.2.12). Catalysed by 2,3-bisphosphoglycerate-independent phosphoglycerate mutase: gpmI_2 (MmiHf6_14160); 2,3-bisphosphoglycerate-independent phosphoglycerate mutase: apgM (MmiHf6_10370).
  Ammonia <=> L-Glutamine. L-Glutamine + H2O <=> L-Glutamate + Ammonia (R00256, EC 6.3.5.5). Catalysed by carbamoyl-phosphate synthase large subunit: carB.
  L-Proline <=> (S)-1-Pyrroline-5-carboxylate. L-Proline + NAD+ <=> (S)-1-Pyrroline-5-carboxylate + NADH + H+ (R01248, EC 1.5.1.2). Catalysed by pyrroline-5-carboxylate reductase: proC_1 (MmiHf6_09090), proC_2 (MmiHf6_13280).
  L-Proline <=> (S)-1-Pyrroline-5-carboxylate. L-Proline + NADP+ <=> (S)-1-Pyrroline-5-carboxylate + NADPH + H+ (R01251, EC 1.5.1.2). Catalysed by pyrroline-5-carboxylate reductase: proC_1, proC_2.
  ADP <=> ATP. ATP + NDP <=> ADP + Nucleoside triphosphate (R00331, EC 2.7.4.6). Catalysed by nucleoside-diphosphate kinase: ndk (MmiHf6_17830).
  L-Glutamate 5-semialdehyde <=> L-Glutamyl 5-phosphate. L-Glutamate 5-semialdehyde + Orthophosphate + NADP+ <=> L-Glutamyl 5-phosphate + NADPH + H+ (R03313, EC 1.2.1.41). Catalysed by glutamate-5-semialdehyde dehydrogenase: proA (MmiHf6_09110).
  N-Acetyl-L-glutamate 5-semialdehyde <=> N-Acetyl-L-glutamate 5-phosphate. N-Acetyl-L-glutamate 5-semialdehyde + Orthophosphate + NADP+ <=> N-Acetyl-L-glutamate 5-phosphate + NADPH + H+ (R03443, EC 1.2.1.38). Catalysed by N-acetyl-gamma-glutamyl-phosphate reductase: argC (MmiHf6_05600).
  D-Fructose 1,6-bisphosphate <=> Glycerone phosphate + D-Glyceraldehyde 3-phosphate (R01068, EC 4.1.2.13). Catalysed by fructose-bisphosphate aldolase / 6-deoxy-5-ketofructose 1-phosphate synthase: fbaB (MmiHf6_17900); fructose-bisphosphate aldolase / 2-amino-3,7-dideoxy-D-threo-hept-6-ulosonate synthase: griI (MmiHf6_11930).
  D-Glyceraldehyde 3-phosphate <=> Glycerone phosphate (R01015, EC 5.3.1.1). Catalysed by triosephosphate isomerase (TIM): tpiA (MmiHf6_11310).
  D-Glyceraldehyde 3-phosphate <=> 3-Phospho-D-glyceroyl phosphate. D-Glyceraldehyde 3-phosphate + Orthophosphate + NAD+ <=> 3-Phospho-D-glyceroyl phosphate + NADH + H+ (R01061, EC 1.2.1.59). Catalysed by glyceraldehyde-3-phosphate dehydrogenase (NAD(P)+) (phosphorylating): MmiHf6_05030.
  D-Glyceraldehyde 3-phosphate <=> 3-Phospho-D-glyceroyl phosphate. D-Glyceraldehyde 3-phosphate + Orthophosphate + NADP+ <=> 3-Phospho-D-glyceroyl phosphate + NADPH + H+ (R01063, EC 1.2.1.59). Catalysed by glyceraldehyde-3-phosphate dehydrogenase (NAD(P)+) (phosphorylating): MmiHf6_05030.
  D-Ribose 5-phosphate <=> 5-Phospho-alpha-D-ribose 1-diphosphate. ATP + D-Ribose 5-phosphate <=> AMP + 5-Phospho-alpha-D-ribose 1-diphosphate (R01049, EC 2.7.6.1). Catalysed by ribose-phosphate pyrophosphokinase: prs (MmiHf6_07590).
  D-Ribose 5-phosphate <=> D-Ribulose 5-phosphate (R01056, EC 5.3.1.6). Catalysed by ribose 5-phosphate isomerase A: rpiA (MmiHf6_09400).
  D-Fructose 6-phosphate <=> D-Fructose 1,6-bisphosphate. D-Fructose 1,6-bisphosphate + H2O <=> D-Fructose 6-phosphate + Orthophosphate (R00762, EC 3.1.3.11). Catalysed by fructose-1,6-bisphosphatase II: glpX (MmiHf6_10750).
  D-Fructose 1,6-bisphosphate <=> 6-Deoxy-5-ketofructose 1-phosphate. Methylglyoxal + D-Fructose 1,6-bisphosphate <=> D-Glyceraldehyde 3-phosphate + 6-Deoxy-5-ketofructose 1-phosphate (R10049, EC 2.2.1.11). Catalysed by fructose-bisphosphate aldolase / 6-deoxy-5-ketofructose 1-phosphate synthase: fbaB.
  L-Aspartate 4-semialdehyde + 6-Deoxy-5-ketofructose 1-phosphate <=> 2-Amino-3,7-dideoxy-D-threo-hept-6-ulosonic acid. L-Aspartate 4-semialdehyde + 6-Deoxy-5-ketofructose 1-phosphate <=> 2-Amino-3,7-dideoxy-D-threo-hept-6-ulosonic acid + Hydroxypyruvaldehyde phosphate (R08568, EC 2.2.1.10). Catalysed by fructose-bisphosphate aldolase / 2-amino-3,7-dideoxy-D-threo-hept-6-ulosonate synthase: griI.
  2-Amino-3,7-dideoxy-D-threo-hept-6-ulosonic acid <=> 3-Dehydroquinate. 2-Amino-3,7-dideoxy-D-threo-hept-6-ulosonic acid + H2O + NAD+ <=> 3-Dehydroquinate + Ammonia + NADH + H+ (R08569, EC 1.4.1.24). Catalysed by 3-dehydroquinate synthase II: aroB' (MmiHf6_11120).
  Sirohydrochlorin <=> Nickel-sirohydrochlorin. Sirohydrochlorin + Nickel(2+) <=> Nickel-sirohydrochlorin + 2 H+ (R11626, EC 4.99.1.11). Catalysed by sirohydrochlorin cobalto/nickelchelatase: MmiHf6_00840.
  Nickel-sirohydrochlorin <=> Nickel-sirohydrochlorin a,c-diamide. Nickel-sirohydrochlorin + 2 ATP + 2 L-Glutamine + 2 H2O <=> Nickel-sirohydrochlorin a,c-diamide + 2 ADP + 2 L-Glutamate + 2 Orthophosphate (R11627, EC 6.3.5.12). Catalysed by Ni-sirohydrochlorin a,c-diamide synthase: cbiA_2 (MmiHf6_07000).
  Nickel-sirohydrochlorin a,c-diamide <=> 15,17(3)-Seco-F430-17(3)-acid. ATP + Nickel-sirohydrochlorin a,c-diamide + 3 Reduced acceptor + H2O <=> ADP + Orthophosphate + 15,17(3)-Seco-F430-17(3)-acid + 3 Acceptor (R11628, EC 6.3.3.7). Catalysed by Ni-sirohydrochlorin a,c-diamide reductive cyclase subunit CfbC: nifH1 (MmiHf6_07010); Ni-sirohydrochlorin a,c-diamide reductive cyclase subunit CfbD: MmiHf6_07020.
  15,17(3)-Seco-F430-17(3)-acid <=> Coenzyme F430. 15,17(3)-Seco-F430-17(3)-acid + ATP <=> Coenzyme F430 + ADP + Orthophosphate (R11629, EC 6.4.1.9). Catalysed by coenzyme F430 synthetase: murD (MmiHf6_07030).
  Indole <=> L-Tryptophan. L-Serine + Indole <=> L-Tryptophan + H2O (R00674, EC 4.2.1.20). Catalysed by tryptophan synthase beta chain: trpB.
  L-Arginine <=> Agmatine. L-Arginine <=> Agmatine + CO2 (R00566, EC 4.1.1.19). Catalysed by arginine decarboxylase: speA (MmiHf6_01380).
  Agmatine <=> Putrescine. Agmatine + H2O <=> Putrescine + Urea (R01157, EC 3.5.3.11). Catalysed by agmatinase: speB (MmiHf6_09370).
  Isocitrate <=> 2-Oxoglutarate. Isocitrate + NAD+ <=> 2-Oxoglutarate + CO2 + NADH + H+ (R00709, EC 1.1.1.41). Catalysed by isocitrate dehydrogenase (NAD+): hicd_2 (MmiHf6_15750).
  (S)-Malate <=> Fumarate. (S)-Malate <=> Fumarate + H2O (R01082, EC 4.2.1.2). Catalysed by fumarate hydratase subunit alpha: ttdA (MmiHf6_00770); fumarate hydratase subunit beta: MmiHf6_00760.
  D-Glucose 1-phosphate <=> alpha-D-Glucose 6-phosphate (R00959, EC 5.4.2.2). Catalysed by phosphomannomutase / phosphoglucomutase: glmM.
  alpha-D-Glucose 6-phosphate <=> beta-D-Glucose 6-phosphate (R02739, EC 5.3.1.9). Catalysed by glucose-6-phosphate isomerase, archaeal: pgiA (MmiHf6_15020).
  alpha-D-Glucose 6-phosphate <=> beta-D-Fructose 6-phosphate (R02740, EC 5.3.1.9). Catalysed by glucose-6-phosphate isomerase, archaeal: pgiA.
  alpha-D-Glucose 6-phosphate <=> D-Fructose 6-phosphate (R13199, EC 5.3.1.9). Catalysed by glucose-6-phosphate isomerase, archaeal: pgiA.
  D-Glucose 1-phosphate <=> D-Glucose 6-phosphate (R08639, EC 5.4.2.2). Catalysed by phosphomannomutase / phosphoglucomutase: glmM.
  D-Glucose 6-phosphate <=> D-Fructose 6-phosphate (R00771, EC 5.3.1.9). Catalysed by glucose-6-phosphate isomerase, archaeal: pgiA.
  AMP <=> ADP. ATP + AMP <=> 2 ADP (R00127, EC 2.7.4.3). Catalysed by adenylate kinase: adk (MmiHf6_13800); adenylate kinase: MmiHf6_02010.
  IMP <=> 1-(5'-Phosphoribosyl)-5-formamido-4-imidazolecarboxamide. IMP + H2O <=> 1-(5'-Phosphoribosyl)-5-formamido-4-imidazolecarboxamide (R01127, EC 3.5.4.10). Catalysed by phosphoribosylaminoimidazolecarboxamide formyltransferase / IMP cyclohydrolase: purH (MmiHf6_14280).
  5-Phosphoribosylamine <=> 5-Phospho-alpha-D-ribose 1-diphosphate. 5-Phosphoribosylamine + Diphosphate + L-Glutamate <=> L-Glutamine + 5-Phospho-alpha-D-ribose 1-diphosphate + H2O (R01072, EC 2.4.2.14). Catalysed by amidophosphoribosyltransferase: purF (MmiHf6_02100).
  L-Leucine <=> 4-Methyl-2-oxopentanoate. L-Leucine + 2-Oxoglutarate <=> 4-Methyl-2-oxopentanoate + L-Glutamate (R01090, EC 2.6.1.42). Catalysed by branched-chain amino acid aminotransferase: MmiHf6_11070.
  Homoisocitrate <=> 2-Oxoadipate. Homoisocitrate + NAD+ <=> 2-Oxoadipate + CO2 + NADH + H+ (R01934, EC 1.1.1.87). Catalysed by methanogen homoisocitrate dehydrogenase: hicd_1 (MmiHf6_03260).
  N-Acetylornithine <=> N-Acetyl-L-glutamate 5-semialdehyde. N-Acetylornithine + 2-Oxoglutarate <=> N-Acetyl-L-glutamate 5-semialdehyde + L-Glutamate (R02283, EC 2.6.1.11). Catalysed by acetylornithine/N-succinyldiaminopimelate aminotransferase: argD (MmiHf6_09710).
  5-Phosphoribosylamine <=> 5'-Phosphoribosylglycinamide. ATP + 5-Phosphoribosylamine + Glycine <=> ADP + Orthophosphate + 5'-Phosphoribosylglycinamide (R04144, EC 6.3.4.13). Catalysed by phosphoribosylamine---glycine ligase: purD (MmiHf6_01870).
  5'-Phosphoribosylglycinamide <=> 5'-Phosphoribosyl-N-formylglycinamide. 10-Formyltetrahydrofolate + 5'-Phosphoribosylglycinamide <=> Tetrahydrofolate + 5'-Phosphoribosyl-N-formylglycinamide (R04325, EC 2.1.2.2). Catalysed by phosphoribosylglycinamide formyltransferase 1: purN (MmiHf6_10720).
  5'-Phosphoribosyl-N-formylglycinamide <=> 2-(Formamido)-N1-(5'-phosphoribosyl)acetamidine. ATP + 5'-Phosphoribosyl-N-formylglycinamide + L-Glutamine + H2O <=> ADP + Orthophosphate + 2-(Formamido)-N1-(5'-phosphoribosyl)acetamidine + L-Glutamate (R04463, EC 6.3.5.3). Catalysed by phosphoribosylformylglycinamidine synthase subunit PurL: purL (MmiHf6_00280).
  2-(Formamido)-N1-(5'-phosphoribosyl)acetamidine <=> Aminoimidazole ribotide. ATP + 2-(Formamido)-N1-(5'-phosphoribosyl)acetamidine <=> ADP + Orthophosphate + Aminoimidazole ribotide (R04208, EC 6.3.3.1). Catalysed by phosphoribosylformylglycinamidine cyclo-ligase: purM (MmiHf6_10350).
  5-Carboxyamino-1-(5-phospho-D-ribosyl)imidazole <=> 1-(5-Phospho-D-ribosyl)-5-amino-4-imidazolecarboxylate (R07405, EC 5.4.99.18). Catalysed by 5-(carboxyamino)imidazole ribonucleotide mutase: purE (MmiHf6_03800).
  1-(5-Phospho-D-ribosyl)-5-amino-4-imidazolecarboxylate <=> 1-(5'-Phosphoribosyl)-5-amino-4-(N-succinocarboxamide)-imidazole. ATP + 1-(5-Phospho-D-ribosyl)-5-amino-4-imidazolecarboxylate + L-Aspartate <=> ADP + Orthophosphate + 1-(5'-Phosphoribosyl)-5-amino-4-(N-succinocarboxamide)-imidazole (R04591, EC 6.3.2.6). Catalysed by phosphoribosylaminoimidazole-succinocarboxamide synthase: purC (MmiHf6_16610).
  1-(5'-Phosphoribosyl)-5-amino-4-(N-succinocarboxamide)-imidazole <=> 1-(5'-Phosphoribosyl)-5-amino-4-imidazolecarboxamide. 1-(5'-Phosphoribosyl)-5-amino-4-(N-succinocarboxamide)-imidazole <=> Fumarate + 1-(5'-Phosphoribosyl)-5-amino-4-imidazolecarboxamide (R04559, EC 4.3.2.2). Catalysed by adenylosuccinate lyase: purB (MmiHf6_14380).
  1-(5'-Phosphoribosyl)-5-amino-4-imidazolecarboxamide <=> 1-(5'-Phosphoribosyl)-5-formamido-4-imidazolecarboxamide. 10-Formyltetrahydrofolate + 1-(5'-Phosphoribosyl)-5-amino-4-imidazolecarboxamide <=> Tetrahydrofolate + 1-(5'-Phosphoribosyl)-5-formamido-4-imidazolecarboxamide (R04560, EC 2.1.2.3). Catalysed by phosphoribosylaminoimidazolecarboxamide formyltransferase / IMP cyclohydrolase: purH.
  1-(5'-Phosphoribosyl)-5-amino-4-imidazolecarboxamide <=> 1-(5'-Phosphoribosyl)-5-formamido-4-imidazolecarboxamide. Formate + ATP + 1-(5'-Phosphoribosyl)-5-amino-4-imidazolecarboxamide <=> ADP + Orthophosphate + 1-(5'-Phosphoribosyl)-5-formamido-4-imidazolecarboxamide (R06975, EC 6.3.4.23). Catalysed by 5-formaminoimidazole-4-carboxamide-1-(beta)-D-ribofuranosyl 5'-monophosphate synthetase: MmiHf6_07840, MmiHf6_15440.
  5'-Phosphoribosylglycinamide <=> 5'-Phosphoribosyl-N-formylglycinamide. Formate + ATP + 5'-Phosphoribosylglycinamide <=> ADP + Orthophosphate + 5'-Phosphoribosyl-N-formylglycinamide (R06974, EC 6.3.1.21). Catalysed by phosphoribosylglycinamide formyltransferase 2: purT (MmiHf6_03490).
  Homoisocitrate <=> (Z)-But-1-ene-1,2,4-tricarboxylate. Homoisocitrate <=> (Z)-But-1-ene-1,2,4-tricarboxylate + H2O (R04371, EC 4.2.1.114). Catalysed by methanogen homoaconitase large subunit: leuC_1; methanogen homoaconitase small subunit: dmdB_1.

Other genes on the map
  ppdK (MmiHf6_01110): Pyruvate, phosphate dikinase [K01006; EC 2.7.9.1]

Name of this pathway: Biosynthesis of secondary metabolites - Methanimicrococcus hongohii
KEGG pathway mehf01110

Modules complete in this genome
  Valine/isoleucine biosynthesis, pyruvate => valine / 2-oxobutanoate => isoleucine (M00019)
  C10-C20 isoprenoid biosynthesis, bacteria (M00364)
  C10-C20 isoprenoid biosynthesis, archaea (M00365)
  Leucine biosynthesis, 2-oxoisovalerate => 2-oxoisocaproate (M00432)
  C5 isoprenoid biosynthesis, mevalonate pathway, archaea (M00849)
  Heme biosynthesis, archaea, siroheme => heme (M00847)

Related pathways
  Glycolysis / Gluconeogenesis; Citrate cycle (TCA cycle); Pentose phosphate pathway; Arginine biosynthesis; Purine metabolism; Alanine, aspartate and glutamate metabolism; Glycine, serine and threonine metabolism; Monobactam biosynthesis; Cysteine and methionine metabolism; Valine, leucine and isoleucine degradation; Valine, leucine and isoleucine biosynthesis; Lysine biosynthesis; Carbapenem biosynthesis; Histidine metabolism; Tryptophan metabolism; Phenylalanine, tyrosine and tryptophan biosynthesis; Novobiocin biosynthesis; Starch and sucrose metabolism; Glycerophospholipid metabolism; Glyoxylate and dicarboxylate metabolism; Butanoate metabolism; Riboflavin metabolism; Pantothenate and CoA biosynthesis; Porphyrin metabolism; Terpenoid backbone biosynthesis; Biosynthesis of various plant secondary metabolites
